# Protein export - Synechocystis sp. PCC 6803 GT-I
KEGG pathway syt03060
Organism: Synechocystis sp. PCC 6803 GT-I (Prokaryotes > Bacteria > Cyanobacteriota > Synechocystis)
Derived from the reference map by orthology, which does not show that the pathway is active here.
Class: Genetic Information Processing > Folding, sorting and degradation

The protein export is the active transport of proteins from the cytoplasm to the exterior of the cell, or to the periplasmic compartment in Gram-negative bacteria. The sec dependent pathway is the general protein export system that transports newly synthesized proteins into or across the cell membrane. The translocation channel is formed from a conserved trimeric membrane protein complex, called the Sec61/SecY complex. The twin-arginine translocation (Tat) pathway is another protein transport system that transports folded proteins in bacteria, archaea, and chloroplasts. Many Tat systems comprise three functionally different membrane proteins, TatA, TatB, and TatC, but TatA and TatE seem to have overlapping functions, with TatA having by far the more important role.

## Genes
  secY (SYNGTI_0757): preprotein translocase SecY subunit [K03076]
  secE (SYNGTI_0847): secretory protein SecE [K03073]
  ycf47 (SYNGTI_2040): hypothetical protein [K03075]
  secD (SYNGTI_2153): protein-export membrane protein SecD [K03072]
  secF (SYNGTI_2154): protein-export membrane protein SecF [K03074]
  slr1471 (SYNGTI_1669): inner membrane protein [K03217]
  secA (SYNGTI_2383): preprotein translocase SecA subunit [K03070; EC 7.4.2.8]
  ffh (SYNGTI_1731): signal recognition particle protein [K03106; EC 3.6.5.4]
  ftsY (SYNGTI_1420): cell division protein FtsY [K03110]
  sll0086 (SYNGTI_2583): hypothetical protein [K01551; EC 7.3.2.7, 7.3.-.-]
  ssl2823 (SYNGTI_0901): hypothetical protein [K03116]
  slr1046 (SYNGTI_0454): hypothetical protein [K03116]
  ycf43 (SYNGTI_2267): hypothetical protein [K03118]
  lepB (SYNGTI_0608): leader peptidase I [K03100; EC 3.4.21.89]
  lepB (SYNGTI_0084): leader peptidase I [K03100; EC 3.4.21.89]
  lspA (SYNGTI_1006): lipoprotein signal peptidase [K03101; EC 3.4.23.36]
